One subsystem of Rhodosporidium toruloides-GEM_v1.3.0 (SysBioChalmers/MESBcourse), a genome-scale metabolic model of Rhodotorula toruloides NP11: 1 reaction.
The model file names no subsystems; reactions are grouped by the subsystem or pathway that their identifiers have in BiGG, VMH, KEGG or MetaCyc, so a group may be only a fragment of its pathway.

Boundary reactions, extracellular, leaves the system: choline.

Subsystem: type IV lipoteichoic acid biosynthesis (S. pneumoniae)